KBase model GCF_000015045.1: Reactions with no subsystem (part 2 of 2)
Organism: Pelobacter propionicus DSM 2379
200 reactions and 178 genes.

reaction | equation | compartment | EC | gene rule | PMID
rxn05405_c0: 15-methyl-3-oxo-hexa-decanoyl-ACP:NADP+ oxidoreductase | NADPH + H+ + 15-methyl-3-oxo-hexa-decanoyl-ACP ⇌ NADP + 15-methyl-3-hydroxy-hexa-decanoyl-ACP | cytosol | 1.1.1.0 | PPRO_RS07550 and PPRO_RS04440 and PPRO_RS08690 | -
rxn05406_c0: 15-methyl-3-hydroxy-hexa-decanoyl-ACP hydro-lyase | 15-methyl-3-hydroxy-hexa-decanoyl-ACP → H2O + 15-methyl-trans-hexa-dec-2-enoyl-ACP | cytosol | 4.2.1.0 | - | -
rxn05444_c0: 15-methyl-trans-hexa-dec-2-enoyl-ACP:NAD+ oxidoreductase (A-specific) | NADH + H+ + 15-methyl-trans-hexa-dec-2-enoyl-ACP → NAD + 15-methyl-hexa-decanoyl-ACP | cytosol | 1.3.1.0 | PPRO_RS14350 | -
rxn05410_c0: 4-methyl-3-oxo-pentanoyl-ACP:NADP+ oxidoreductase | NADPH + H+ + 4-methyl-3-oxo-pentanoyl-ACP ⇌ NADP + 4-methyl-3-hydroxy-pentanoyl-ACP | cytosol | 1.1.1.0 | PPRO_RS07550 and PPRO_RS04440 and PPRO_RS08690 | -
rxn05360_c0: 4-methyl-3-oxo-hexanoyl-ACP:NADP+ oxidoreductase | NADPH + H+ + 4-methyl-3-oxo-hexanoyl-ACP ⇌ NADP + 4-methyl-3-hydroxy-hexanoyl-ACP | cytosol | 1.1.1.0 | PPRO_RS07550 and PPRO_RS04440 and PPRO_RS08690 | -
rxn05361_c0: 4-methyl-3-hydroxy-hexanoyl-ACP hydro-lyase | 4-methyl-3-hydroxy-hexanoyl-ACP → H2O + 4-methyl-trans-hex-2-enoyl-ACP | cytosol | 4.2.1.0 | - | -
rxn05433_c0: 4-methyl-trans-hex-2-enoyl-ACP:NAD+ oxidoreductase (A-specific) | NADH + H+ + 4-methyl-trans-hex-2-enoyl-ACP → NAD + 4-methyl-hexanoyl-ACP | cytosol | 1.3.1.0 | PPRO_RS14350 | -
rxn05363_c0: 4-methyl-hexanoyl-ACP:malonyl-[acyl-carrier-protein] C-acyltransferase (decarboxylating) | Malonyl-acyl-carrierprotein- + 4-methyl-hexanoyl-ACP → CO2 + ACP + 6-methyl-3-oxo-octanoyl-ACP | cytosol | 2.3.1.0 | PPRO_RS07540 and PPRO_RS04545 and PPRO_RS19325 and PPRO_RS08700 and PPRO_RS04450 and PPRO_RS04500 and PPRO_RS00075 | -
rxn05364_c0: 6-methyl-3-oxo-octanoyl-ACP:NADP+ oxidoreductase | NADPH + H+ + 6-methyl-3-oxo-octanoyl-ACP ⇌ NADP + 6-methyl-3-hydroxy-octanoyl-ACP | cytosol | 1.1.1.0 | PPRO_RS07550 and PPRO_RS04440 and PPRO_RS08690 | -
rxn05365_c0: 6-methyl-3-hydroxy-octanoyl-ACP hydro-lyase | 6-methyl-3-hydroxy-octanoyl-ACP → H2O + 6-methyl-trans-oct-2-enoyl-ACP | cytosol | 4.2.1.0 | - | -
rxn05434_c0: 6-methyl-trans-oct-2-enoyl-ACP:NAD+ oxidoreductase (A-specific) | NADH + H+ + 6-methyl-trans-oct-2-enoyl-ACP → NAD + 6-methyl-octanoyl-ACP | cytosol | 1.3.1.0 | PPRO_RS14350 | -
rxn05367_c0: 6-methyl-octanoyl-ACP:malonyl-[acyl-carrier-protein] C-acyltransferase (decarboxylating) | Malonyl-acyl-carrierprotein- + 6-methyl-octanoyl-ACP → CO2 + ACP + 8-methyl-3-oxo-decanoyl-ACP | cytosol | 2.3.1.0 | PPRO_RS07540 and PPRO_RS04545 and PPRO_RS19325 and PPRO_RS08700 and PPRO_RS04450 and PPRO_RS04500 and PPRO_RS00075 | -
rxn05368_c0: 8-methyl-3-oxo-decanoyl-ACP:NADP+ oxidoreductase | NADPH + H+ + 8-methyl-3-oxo-decanoyl-ACP ⇌ NADP + 8-methyl-3-hydroxy-decanoyl-ACP | cytosol | 1.1.1.0 | PPRO_RS07550 and PPRO_RS04440 and PPRO_RS08690 | -
rxn05369_c0: 8-methyl-3-hydroxy-decanoyl-ACP hydro-lyase | 8-methyl-3-hydroxy-decanoyl-ACP → H2O + 8-methyl-trans-dec-2-enoyl-ACP | cytosol | 4.2.1.0 | - | -
rxn05435_c0: 8-methyl-trans-dec-2-enoyl-ACP:NAD+ oxidoreductase (A-specific) | NADH + H+ + 8-methyl-trans-dec-2-enoyl-ACP → NAD + 8-methyl-decanoyl-ACP | cytosol | 1.3.1.0 | PPRO_RS14350 | -
rxn05371_c0: 8-methyl-decanoyl-ACP:malonyl-[acyl-carrier-protein] C-acyltransferase (decarboxylating) | Malonyl-acyl-carrierprotein- + 8-methyl-decanoyl-ACP → CO2 + ACP + 10-methyl-3-oxo-dodecanoyl-ACP | cytosol | 2.3.1.0 | PPRO_RS07540 and PPRO_RS04545 and PPRO_RS19325 and PPRO_RS08700 and PPRO_RS04450 and PPRO_RS04500 and PPRO_RS00075 | -
rxn05372_c0: 10-methyl-3-oxo-dodecanoyl-ACP:NADP+ oxidoreductase | NADPH + H+ + 10-methyl-3-oxo-dodecanoyl-ACP ⇌ NADP + 10-methyl-3-hydroxy-dodecanoyl-ACP | cytosol | 1.1.1.0 | PPRO_RS07550 and PPRO_RS04440 and PPRO_RS08690 | -
rxn05373_c0: 10-methyl-3-hydroxy-dodecanoyl-ACP hydro-lyase | 10-methyl-3-hydroxy-dodecanoyl-ACP → H2O + 10-methyl-trans-dodec-2-enoyl-ACP | cytosol | 4.2.1.0 | - | -
rxn05436_c0: 10-methyl-trans-dodec-2-enoyl-ACP:NAD+ oxidoreductase (A-specific) | NADH + H+ + 10-methyl-trans-dodec-2-enoyl-ACP → NAD + 10-methyl-dodecanoyl-ACP | cytosol | 1.3.1.0 | PPRO_RS14350 | -
rxn05375_c0: 10-methyl-dodecanoyl-ACP:malonyl-[acyl-carrier-protein] C-acyltransferase (decarboxylating) | Malonyl-acyl-carrierprotein- + 10-methyl-dodecanoyl-ACP → CO2 + ACP + 12-methyl-3-oxo-tetra-decanoyl-ACP | cytosol | 2.3.1.0 | PPRO_RS07540 and PPRO_RS04545 and PPRO_RS19325 and PPRO_RS08700 and PPRO_RS04450 and PPRO_RS04500 and PPRO_RS00075 | -
rxn05376_c0: 12-methyl-3-oxo-tetra-decanoyl-ACP:NADP+ oxidoreductase | NADPH + H+ + 12-methyl-3-oxo-tetra-decanoyl-ACP ⇌ NADP + 12-methyl-3-hydroxy-tetra-decanoyl-ACP | cytosol | 1.1.1.0 | PPRO_RS07550 and PPRO_RS04440 and PPRO_RS08690 | -
rxn05377_c0: 12-methyl-3-hydroxy-tetra-decanoyl-ACP hydro-lyase | 12-methyl-3-hydroxy-tetra-decanoyl-ACP → H2O + 12-methyl-trans-tetra-dec-2-enoyl-ACP | cytosol | 4.2.1.0 | - | -
rxn05437_c0: 12-methyl-trans-tetra-dec-2-enoyl-ACP:NAD+ oxidoreductase (A-specific) | NADH + H+ + 12-methyl-trans-tetra-dec-2-enoyl-ACP → NAD + 12-methyl-tetra-decanoyl-ACP | cytosol | 1.3.1.0 | PPRO_RS14350 | -
rxn05379_c0: 12-methyl-tetra-decanoyl-ACP:malonyl-[acyl-carrier-protein] C-acyltransferase (decarboxylating) | Malonyl-acyl-carrierprotein- + 12-methyl-tetra-decanoyl-ACP → CO2 + ACP + 14-methyl-3-oxo-hexa-decanoyl-ACP | cytosol | 2.3.1.0 | PPRO_RS07540 and PPRO_RS04545 and PPRO_RS19325 and PPRO_RS08700 and PPRO_RS04450 and PPRO_RS04500 and PPRO_RS00075 | -
rxn05380_c0: 14-methyl-3-oxo-hexa-decanoyl-ACP:NADP+ oxidoreductase | NADPH + H+ + 14-methyl-3-oxo-hexa-decanoyl-ACP ⇌ NADP + 14-methyl-3-hydroxy-hexa-decanoyl-ACP | cytosol | 1.1.1.0 | PPRO_RS07550 and PPRO_RS04440 and PPRO_RS08690 | -
rxn05381_c0: 14-methyl-3-hydroxy-hexa-decanoyl-ACP hydro-lyase | 14-methyl-3-hydroxy-hexa-decanoyl-ACP → H2O + 14-methyl-trans-hexa-dec-2-enoyl-ACP | cytosol | 4.2.1.0 | - | -
rxn05438_c0: 14-methyl-trans-hexa-dec-2-enoyl-ACP:NAD+ oxidoreductase (A-specific) | NADH + H+ + 14-methyl-trans-hexa-dec-2-enoyl-ACP → NAD + 14-methyl-hexa-decanoyl-ACP | cytosol | 1.3.1.0 | PPRO_RS14350 | -
rxn00973_c0: citrate hydroxymutase | Citrate ⇌ Isocitrate | cytosol | 4.2.1.3 | PPRO_RS08435 | -
rxn02632_c0: (S,S)-Butane-2,3-diol:NAD+ oxidoreductase | NAD + (S,S)-2,3-Butanediol ⇌ NADH + H+ + (S)-Acetoin | cytosol | - | PPRO_RS05095 or PPRO_RS15460 | -
rxn13783_c0: DNA replication | → DNA replication | cytosol | - | PPRO_RS08640 and PPRO_RS00985 and PPRO_RS10260 and PPRO_RS17200 and PPRO_RS02195 and PPRO_RS15265 and PPRO_RS08415 and PPRO_RS00020 and PPRO_RS00025 and PPRO_RS15150 and PPRO_RS16530 and PPRO_RS08425 and PPRO_RS00005 and PPRO_RS12890 and PPRO_RS08275 and PPRO_RS01445 and PPRO_RS00010 and PPRO_RS19885 and PPRO_RS02590 and PPRO_RS18490 | -
rxn12008_c0: rxn12008 | Isopentenyldiphosphate + all-trans-Heptaprenyl diphosphate → PPi + H+ + Farnesylfarnesylgeraniol | cytosol | 2.5.1.- | PPRO_RS09960 | -
rxn12637_c0: aminopeptidase | H2O + gly-asp-L ⇌ Glycine + L-Aspartate | cytosol | 3.4.13.18 | PPRO_RS03435 or PPRO_RS10045 | -
rxn12846_c0: Gly-Phe aminopeptidase | H2O + Gly-Phe ⇌ Glycine + L-Phenylalanine | cytosol | 3.4.11.2 | PPRO_RS03435 or PPRO_RS10045 | -
rxn12641_c0: aminopeptidase | H2O + L-alanylglycine ⇌ Glycine + L-Alanine | cytosol | 3.4.13.18 | PPRO_RS03435 or PPRO_RS10045 | -
rxn12847_c0: Gly-Try aminopeptidase | H2O + Gly-Tyr ⇌ Glycine + L-Tyrosine | cytosol | 3.4.11.2 | PPRO_RS03435 or PPRO_RS10045 | -
rxn12646_c0: aminopeptidase | H2O + Gly-Gln ⇌ Glycine + L-Glutamine | cytosol | 3.4.13.18 | PPRO_RS03435 or PPRO_RS10045 | -
rxn12844_c0: Gly-Cys aminopeptidase | H2O + Gly-Cys ⇌ Glycine + L-Cysteine | cytosol | 3.4.11.2 | PPRO_RS03435 or PPRO_RS10045 | -
rxn12634_c0: methionyl aminopeptidase | H2O + gly-glu-L ⇌ L-Glutamate + Glycine | cytosol | - | PPRO_RS03435 or PPRO_RS10045 | -
rxn01210_c0: 10-Formyltetrahydrofolate:L-glutamate ligase (ADP-forming) | ATP + L-Glutamate + 10-Formyltetrahydrofolate → ADP + Phosphate + H+ + 10-Formyl-THF-L-glutamate | cytosol | 6.3.2.12, 6.3.2.17 | PPRO_RS05690 | -
rxn12640_c0: methionyl aminopeptidase | H2O + ala-L-glu-L ⇌ L-Glutamate + L-Alanine | cytosol | - | PPRO_RS03435 or PPRO_RS10045 | -
rxn02339_c0: 4-Hydroxy-L-glutamate:2-oxoglutarate aminotransferase | 2-Oxoglutarate + 4-Hydroxy-L-glutamate ⇌ L-Glutamate + 4-Hydroxy-2-oxoglutarate | cytosol | 2.6.1.23 | PPRO_RS05105 and PPRO_RS07560 and PPRO_RS10870 | -
rxn11544_c0: Hydrogenobyrinate  <=> Hydrogenobyrinate a,c diamide | H2O + 2 ATP + 2 L-Glutamine + Hydrogenobyrinate ⇌ 2 ADP + PPi + 2 L-Glutamate + H+ + Hydrogenobyrinate diamide | cytosol | - | PPRO_RS15645 | -
rxn12644_c0: methionyl aminopeptidase | H2O + ala-L-Thr-L ⇌ L-Alanine + L-Threonine | cytosol | - | PPRO_RS03435 or PPRO_RS10045 | -
rxn12639_c0: aminopeptidase | H2O + Ala-Gln ⇌ L-Alanine + L-Glutamine | cytosol | 3.4.13.18 | PPRO_RS03435 or PPRO_RS10045 | -
rxn12633_c0: aminopeptidase | H2O + ala-L-asp-L ⇌ L-Alanine + L-Aspartate | cytosol | 3.4.13.18 | PPRO_RS03435 or PPRO_RS10045 | -
rxn12642_c0: aminopeptidase | H2O + Ala-His ⇌ L-Alanine + L-Histidine | cytosol | 3.4.13.18 | PPRO_RS03435 or PPRO_RS10045 | -
rxn12636_c0: methionyl aminopeptidase | H2O + H+ + met-L-ala-L ⇌ L-Alanine + L-Methionine | cytosol | - | PPRO_RS03435 or PPRO_RS10045 | -
rxn12635_c0: aminopeptidase | H2O + Gly-Met ⇌ Glycine + L-Methionine | cytosol | 3.4.13.18 | PPRO_RS03435 or PPRO_RS10045 | -
rxn12845_c0: Gly-Leu aminopeptidase | H2O + Gly-Leu ⇌ Glycine + L-Leucine | cytosol | 3.4.11.2 | PPRO_RS03435 or PPRO_RS10045 | -
rxn12645_c0: methionyl aminopeptidase | H2O + gly-asn-L ⇌ Glycine + L-Asparagine | cytosol | - | PPRO_RS03435 or PPRO_RS10045 | -
rxn10060_c0: NAD kinase (dTTP) | NAD + TTP ⇌ NADP + H+ + dTDP | cytosol | 2.7.1.23 | PPRO_RS07865 | -
rxn12638_c0: methionyl aminopeptidase | H2O + gly-pro-L → Glycine + L-Proline | cytosol | - | PPRO_RS03435 or PPRO_RS10045 | -
rxn05248_c0: FACOAL150(anteiso) | ATP + CoA + fa4 → PPi + AMP + fa4coa | cytosol | 6.2.1.3 | PPRO_RS17335 and PPRO_RS02310 and PPRO_RS14230 | -
rxn05938_c0: pyruvate ferredoxin oxidoreductase | CO2 + Acetyl-CoA + H+ + Reducedferredoxin ⇌ CoA + Pyruvate + Oxidizedferredoxin | cytosol | 1.2.7.1 | (PPRO_RS01555 and PPRO_RS01560 and PPRO_RS02305) or (PPRO_RS01540 and PPRO_RS02290 and PPRO_RS01570) or (PPRO_RS02295 and PPRO_RS01565) or (PPRO_RS02300 and PPRO_RS01560) or PPRO_RS01430 | -
rxn02185_c0: 2-Acetolactate pyruvate-lyase (carboxylating) | TPP + ALCTT ⇌ Pyruvate + 2-Hydroxyethyl-ThPP | cytosol | 2.2.1.6 | PPRO_RS12630 and PPRO_RS12625 and PPRO_RS12635 | -
rxn03194_c0: (S)-2-Aceto-2-hydroxybutanoate pyruvate-lyase (carboxylating) | 2-Oxobutyrate + 2-Hydroxyethyl-ThPP ⇌ TPP + 2-Aceto-2-hydroxybutanoate | cytosol | 2.2.1.6 | PPRO_RS12630 and PPRO_RS12625 and PPRO_RS12635 | -
rxn05229_c0: NCAIR synthetase and NCAIR mutase | ATP + H2CO3 + AIR → ADP + Phosphate + H+ + 5'-Phosphoribosyl-4-carboxy-5-aminoimidazole | cytosol | - | PPRO_RS12780 | -
rxn05450_c0: 14-methyl-trans-pentadec-2-enoyl-ACP:NAD+ oxidoreductase (A-specific) | NADH + H+ + 14-methyl-trans-pentadec-2-enoyl-ACP → NAD + 14-methyl-pentadecanoyl-ACP | cytosol | 1.3.1.0 | PPRO_RS14350 | -
rxn09997_c0: 4-amino-5-hydroxymethyl-2-methylpyrimidine synthetase | H2O + AIR ⇌ 0.5 O2 + Phosphate + H+ + Glycolaldehyde + Toxopyrimidine | cytosol | - | PPRO_RS12815 and PPRO_RS13920 | -
rxn06673_c0: Acetyl-CoA:carbon-dioxide ligase (ADP-forming) | Acetyl-CoA + Carboxybiotin-carboxyl-carrier protein → Malonyl-CoA + Holo-[carboxylase] | cytosol | 6.4.1.2 | PPRO_RS05695 and PPRO_RS10265 | -
rxn05448_c0: 10-methyl-trans-undec-2-enoyl-ACP:NAD+ oxidoreductase (A-specific) | NADH + H+ + 10-methyl-trans-undec-2-enoyl-ACP → NAD + 10-methyl-undecanoyl-ACP | cytosol | 1.3.1.0 | PPRO_RS14350 | -
rxn05425_c0: 10-methyl-undecanoyl-ACP:malonyl-[acyl-carrier-protein] C-acyltransferase (decarboxylating) | Malonyl-acyl-carrierprotein- + 10-methyl-undecanoyl-ACP → CO2 + ACP + 12-methyl-3-oxo-tridecanoyl-ACP | cytosol | 2.3.1.0 | PPRO_RS07540 and PPRO_RS04545 and PPRO_RS19325 and PPRO_RS08700 and PPRO_RS04450 and PPRO_RS04500 and PPRO_RS00075 | -
rxn05426_c0: 12-methyl-3-oxo-tridecanoyl-ACP:NADP+ oxidoreductase | NADPH + H+ + 12-methyl-3-oxo-tridecanoyl-ACP ⇌ NADP + 12-methyl-3-hydroxy-tridecanoyl-ACP | cytosol | 1.1.1.0 | PPRO_RS07550 and PPRO_RS04440 and PPRO_RS08690 | -
rxn05446_c0: 6-methyl-trans-hept-2-enoyl-ACP:NAD+ oxidoreductase (A-specific) | NADH + H+ + 6-methyl-trans-hept-2-enoyl-ACP → NAD + 6-methyl-heptanoyl-ACP | cytosol | 1.3.1.0 | PPRO_RS14350 | -
rxn05417_c0: 6-methyl-heptanoyl-ACP:malonyl-[acyl-carrier-protein] C-acyltransferase (decarboxylating) | Malonyl-acyl-carrierprotein- + 6-methyl-heptanoyl-ACP → CO2 + ACP + 8-methyl-3-oxo-nonanoyl-ACP | cytosol | 2.3.1.0 | PPRO_RS07540 and PPRO_RS04545 and PPRO_RS19325 and PPRO_RS08700 and PPRO_RS04450 and PPRO_RS04500 and PPRO_RS00075 | -
rxn05418_c0: 8-methyl-3-oxo-nonanoyl-ACP:NADP+ oxidoreductase | NADPH + H+ + 8-methyl-3-oxo-nonanoyl-ACP ⇌ NADP + 8-methyl-3-hydroxy-nonanoyl-ACP | cytosol | 1.1.1.0 | PPRO_RS07550 and PPRO_RS04440 and PPRO_RS08690 | -
rxn09562_c0: guanylate kinase (GMP:dATP) | H+ + dATP + GMP ⇌ GDP + dADP | cytosol | - | PPRO_RS11880 | -
rxn13784_c0: RNA transcription | → RNA transcription | cytosol | - | PPRO_RS08855 and PPRO_RS03315 and PPRO_RS05360 and PPRO_RS18355 and PPRO_RS15145 and PPRO_RS04695 and PPRO_RS10190 and PPRO_RS03455 and PPRO_RS03310 | -
rxn12643_c0: aminopeptidase | H2O + Ala-Leu → L-Alanine + L-Leucine | cytosol | 3.4.13.18 | PPRO_RS03435 or PPRO_RS10045 | -
rxn05251_c0: FACOAL170(anteiso) | ATP + CoA + fa12 → PPi + AMP + fa12coa | cytosol | 6.2.1.3 | PPRO_RS14230 and PPRO_RS02310 and PPRO_RS17335 | -
rxn13782_c0: Protein biosynthesis | → Protein biosynthesis | cytosol | - | PPRO_RS03270 and PPRO_RS17890 and PPRO_RS15190 and PPRO_RS03300 and PPRO_RS03385 and PPRO_RS03350 and PPRO_RS15340 and PPRO_RS03425 and PPRO_RS03345 and PPRO_RS03320 and PPRO_RS00155 and PPRO_RS05350 and PPRO_RS13065 and PPRO_RS04985 and PPRO_RS03395 and PPRO_RS08510 and PPRO_RS08675 and PPRO_RS03445 and PPRO_RS03295 and PPRO_RS11415 and PPRO_RS11540 and PPRO_RS03715 and PPRO_RS03420 and PPRO_RS02995 and PPRO_RS03405 and PPRO_RS06870 and PPRO_RS17340 and PPRO_RS03410 and PPRO_RS03305 and PPRO_RS03340 and PPRO_RS04725 and PPRO_RS03325 and PPRO_RS10140 and PPRO_RS03375 and PPRO_RS11420 and PPRO_RS08265 and PPRO_RS03390 and PPRO_RS11155 and PPRO_RS03365 and PPRO_RS15160 and PPRO_RS01695 and PPRO_RS02510 and PPRO_RS03460 and PPRO_RS11405 and PPRO_RS03440 and PPRO_RS03710 and PPRO_RS15335 and PPRO_RS03415 and PPRO_RS11860 and PPRO_RS14960 and PPRO_RS08410 and PPRO_RS03380 and PPRO_RS03370 and PPRO_RS03725 and PPRO_RS03355 and PPRO_RS08630 and PPRO_RS15330 and PPRO_RS11410 and PPRO_RS15345 and PPRO_RS15195 and PPRO_RS03450 and PPRO_RS08835 and PPRO_RS02825 and PPRO_RS05375 and PPRO_RS16490 and PPRO_RS15350 and PPRO_RS07870 and PPRO_RS15805 and PPRO_RS01690 and PPRO_RS11430 and PPRO_RS03400 | -
rxn00265_c0: citrate oxaloacetate-lyase (forming acetate from the pro-S carboxymethyl group of citrate) | Citrate ⇌ Acetate + Oxaloacetate | cytosol | 4.1.3.6 | PPRO_RS05310 or PPRO_RS05305 or PPRO_RS05320 | -
rxn02187_c0: 2-Acetolactate methylmutase | ALCTT ⇌ 2-Oxo-3-hydroxyisovalerate | cytosol | 5.4.99.3 | PPRO_RS12620 | -
rxn05460_c0: 3-Oxooctodecanoyl-ACP:malonyl-[acyl-carrier-protein] C-acyltransferase (decarboxylating) | hexadecanoyl-acp + Malonyl-acyl-carrierprotein- → CO2 + ACP + 3-Oxooctodecanoyl-ACP | cytosol | 2.3.1.0 | PPRO_RS07540 and PPRO_RS04545 and PPRO_RS19325 and PPRO_RS08700 and PPRO_RS04450 and PPRO_RS04500 and PPRO_RS00075 | -
rxn05461_c0: 3-Hydroxyoctodecanoyl-ACP:NADP+ oxidoreductase | NADPH + H+ + 3-Oxooctodecanoyl-ACP ⇌ NADP + 3-Hydroxyoctodecanoyl-ACP | cytosol | 1.1.1.0 | PPRO_RS07550 and PPRO_RS04440 and PPRO_RS08690 | -
rxn04132_c0: rxn04132 | H2O + 5-Hydroxyisourate → CO2 + H+ + (R)-Allantoin | cytosol | - | - | -
rxn00559_c0: D-mannose-6-phosphate aldose-ketose-isomerase | D-mannose-6-phosphate ⇌ D-fructose-6-phosphate | cytosol | 5.3.1.8 | PPRO_RS10405 | -
rxn00551_c0: diphosphate:D-fructose-6-phosphate 1-phosphotransferase | PPi + D-fructose-6-phosphate ⇌ Phosphate + H+ + D-fructose-1,6-bisphosphate | cytosol | 2.7.1.90 | PPRO_RS08185 | -
rxn00558_c0: D-glucose-6-phosphate aldose-ketose-isomerase | D-glucose-6-phosphate ⇌ D-fructose-6-phosphate | cytosol | 5.3.1.9 | PPRO_RS06825 | -
rxn05247_c0: FACOAL140(ISO) | ATP + CoA + fa1 → PPi + AMP + fa1coa | cytosol | 6.2.1.3 | PPRO_RS14230 and PPRO_RS02310 and PPRO_RS17335 | -
rxn05445_c0: 4-methyl-trans-pent-2-enoyl-ACP:NAD+ oxidoreductase (A-specific) | NADH + H+ + 4-methyl-trans-pent-2-enoyl-ACP → NAD + 4-methyl-pentanoyl-ACP | cytosol | 1.3.1.0 | PPRO_RS14350 | -
rxn05413_c0: 4-methyl-pentanoyl-ACP:malonyl-[acyl-carrier-protein] C-acyltransferase (decarboxylating) | Malonyl-acyl-carrierprotein- + 4-methyl-pentanoyl-ACP → CO2 + ACP + 6-methyl-3-oxo-heptanoyl-ACP | cytosol | 2.3.1.0 | PPRO_RS07540 and PPRO_RS04545 and PPRO_RS19325 and PPRO_RS08700 and PPRO_RS04450 and PPRO_RS04500 and PPRO_RS00075 | -
rxn05414_c0: 6-methyl-3-oxo-heptanoyl-ACP:NADP+ oxidoreductase | NADPH + H+ + 6-methyl-3-oxo-heptanoyl-ACP ⇌ NADP + 6-methyl-3-hydroxy-heptanoyl-ACP | cytosol | 1.1.1.0 | PPRO_RS07550 and PPRO_RS04440 and PPRO_RS08690 | -
rxn05449_c0: 12-methyl-trans-tridec-2-enoyl-ACP:NAD+ oxidoreductase (A-specific) | NADH + H+ + 12-methyl-trans-tridec-2-enoyl-ACP → NAD + 12-methyl-tridecanoyl-ACP | cytosol | 1.3.1.0 | PPRO_RS14350 | -
rxn05429_c0: 12-methyl-tridecanoyl-ACP:malonyl-[acyl-carrier-protein] C-acyltransferase (decarboxylating) | Malonyl-acyl-carrierprotein- + 12-methyl-tridecanoyl-ACP → CO2 + ACP + 14-methyl-3-oxo-pentadecanoyl-ACP | cytosol | 2.3.1.0 | PPRO_RS07540 and PPRO_RS04545 and PPRO_RS19325 and PPRO_RS08700 and PPRO_RS04450 and PPRO_RS04500 and PPRO_RS00075 | -
rxn05430_c0: 14-methyl-3-oxo-pentadecanoyl-ACP:NADP+ oxidoreductase | NADPH + H+ + 14-methyl-3-oxo-pentadecanoyl-ACP ⇌ NADP + 14-methyl-3-hydroxy-pentadecanoyl-ACP | cytosol | 1.1.1.0 | PPRO_RS07550 and PPRO_RS04440 and PPRO_RS08690 | -
rxn00743_c0: Glycerone phosphate phosphohydrolase (alkaline optimum) | H2O + Glycerone-phosphate → Phosphate + Glycerone | cytosol | 3.1.3.1, 3.1.3.2 | PPRO_RS06845 | -
rxn10202_c0: glycerol-3-phosphate: acyl-coa acyltransferase (16:0) | H+ + Glycerol-3-phosphate + Palmitoyl-CoA → CoA + 1-hexadecanoyl-sn-glycerol 3-phosphate | cytosol | 2.3.1.15 | PPRO_RS13025 and PPRO_RS08680 | -
rxn10211_c0: palmitoyl-1-acylglycerol-3-phosphate O-acyltransferase | Palmitoyl-CoA + 1-hexadecanoyl-sn-glycerol 3-phosphate → CoA + 1,2-dihexadecanoyl-sn-glycerol 3-phosphate | cytosol | 2.3.1.51 | PPRO_RS01855 and PPRO_RS19315 | -
rxn05252_c0: FACOAL170(ISO) | ATP + CoA + fa11 → PPi + AMP + fa11coa | cytosol | 6.2.1.3 | PPRO_RS17335 and PPRO_RS02310 and PPRO_RS14230 | -
rxn05249_c0: FACOAL150(ISO) | ATP + CoA + fa3 → PPi + AMP + fa3coa | cytosol | 6.2.1.3 | PPRO_RS17335 and PPRO_RS02310 and PPRO_RS14230 | -
rxn01241_c0: Dihydrolipoamide:NAD+ oxidoreductase | NAD + Dihydrolipoamide ⇌ NADH + H+ + Lipoamide | cytosol | 1.8.1.4 | PPRO_RS05035 | -
rxn05447_c0: 8-methyl-trans-non-2-enoyl-ACP:NAD+ oxidoreductase (A-specific) | NADH + H+ + 8-methyl-trans-non-2-enoyl-ACP → NAD + 8-methyl-nonanoyl-ACP | cytosol | 1.3.1.0 | PPRO_RS14350 | -
rxn05421_c0: 8-methyl-nonanoyl-ACP:malonyl-[acyl-carrier-protein] C-acyltransferase (decarboxylating) | Malonyl-acyl-carrierprotein- + 8-methyl-nonanoyl-ACP → CO2 + ACP + 10-methyl-3-oxo-undecanoyl-ACP | cytosol | 2.3.1.0 | PPRO_RS07540 and PPRO_RS04545 and PPRO_RS19325 and PPRO_RS08700 and PPRO_RS04450 and PPRO_RS04500 and PPRO_RS00075 | -
rxn05422_c0: 10-methyl-3-oxo-undecanoyl-ACP:NADP+ oxidoreductase | NADPH + H+ + 10-methyl-3-oxo-undecanoyl-ACP ⇌ NADP + 10-methyl-3-hydroxy-undecanoyl-ACP | cytosol | 1.1.1.0 | PPRO_RS07550 and PPRO_RS04440 and PPRO_RS08690 | -
rxn05740_c0: 1,4-alpha-glucan-branching enzyme | Phosphate + Glycogen ⇌ Glucose-1-phosphate + glycogen(n-1) | cytosol | - | PPRO_RS16985 and PPRO_RS11115 and PPRO_RS02020 | -
rxn04133_c0: rxn04133 | H2O + 5-Hydroxyisourate → CO2 + H+ + Allantoin | cytosol | - | - | -
rxn00231_c0: Acetamide amidohydrolase | H2O + Acetamide → NH3 + Acetate | cytosol | 3.5.1.4 | PPRO_RS16570 and PPRO_RS03605 | -
rxn00950_c0: Cystathionine L-homocysteine-lyase (deaminating) | H2O + Cystathionine → NH3 + Pyruvate + Homocysteine | cytosol | 4.4.1.8 | PPRO_RS09120 or PPRO_RS09915 | -
rxn05464_c0: trans-Octodec-2-enoyl-ACP:NAD+ oxidoreductase (A-specific) | NADH + H+ + trans-Octodec-2-enoyl-ACP → NAD + Octodecanoyl-ACP | cytosol | 1.3.1.0 | PPRO_RS14350 | -
rxn12224_c0: 2-octaprenyl-6-methoxyphenol hydroxylase | O2 + 2-Octaprenyl-6-methoxyphenol → H2O + 2-Octaprenyl-6-methoxy-1,4-benzoquinone | cytosol | - | - | -
rxn12225_c0: 2-octaprenylphenol hydroxylase | O2 + 2 2-Octaprenylphenol → 2 2-Octaprenyl-6-hydroxyphenol | cytosol | - | - | -
rxn04675_c0: menaquinone biosynthesis protein-related | 2-Oxoglutarate + H+ + Isochorismate → CO2 + Pyruvate + SHCHC | cytosol | 2.5.1.64, 4.1.1.71, 4.1.3.- | - | -
rxn07438_c0: peptide-methionine:thioredoxin-disulfide S-oxidoreductase | H2O + trdox + Peptide-L-methionine ⇌ trdrd + Peptide-L-methionine (R)-S-oxide | cytosol | 1.8.4.12 | PPRO_RS14630 | -
rxn09296_c0: hydrogen peroxide reductase (thioredoxin) | H2O2 + trdrd → 2 H2O + trdox | cytosol | 1.11.1.- | PPRO_RS00730 and PPRO_RS16830 and PPRO_RS04190 | -
rxn00125_c0: S-Adenosyl-L-methionine hydrolase | H+ + 5-Methylthioadenosine + L-Homoserine → H2O + S-Adenosyl-L-methionine | cytosol | 3.3.1.2 | - | -
rxn13085_c0: Spermidine synthase | S-Adenosyl-L-methionine + Putrescine → CO2 + 5-Methylthioadenosine + Spermidine | cytosol | - | - | -